One subsystem of AGORA2 Lactobacillus fermentum CECT 5716, a genome-scale metabolic model of Lactobacillus fermentum CECT 5716, version 2.01: 14 reactions and 26 genes.
Reactions are grouped by the subsystem they have in other AGORA2 strains.

1. ATP:erythritol 4-phosphotransferase
   ATP + Erythritol <-> ADP + D-Erythritol 4-phosphate  (cytoplasm)
   Genes: glpK [WP_004563180.1] or LC40_RS06460

2. Mannose-6-Phosphate Isomerase, EC 5.3.1.8
   D-Mannose 6-phosphate <-> D-Fructose 6-phosphate  (cytoplasm)
   Genes: WP_014562194.1 or LC40_RS02220

3. ADP:D-fructose-6-phosphate 1-phosphotransferase
   ADP + D-Fructose 6-phosphate <-> AMP + D-Fructose 1,6-bisphosphate + H+  (cytoplasm)
   Genes: LC40_RS09900 or LC40_RS09635 or WP_003685479.1 or WP_041812989.1 or LC40_RS09920 or rbsK [WP_003681133.1]

4. ITP:D-fructose-6-phosphate 1-phosphotransferase
   D-Fructose 6-phosphate + ITP(3-) <-> D-Fructose 1,6-bisphosphate + H+ + IDP(3-)  (cytoplasm)
   Genes: LC40_RS08765 or LC40_RS07605

5. D-Fructose-6-phosphate D-erythrose-4-phosphate-lyase, EC 4.1.2.22
   D-Fructose 6-phosphate + phosphate -> Acetyl phosphate + D-Erythrose 4-phosphate + H2O  (cytoplasm)
   Genes: LC40_RS09945

6. sorbitol-6-phosphate dehydrogenase, EC 1.1.1.140
   NAD+ + D-Sorbitol 6-phosphate <-> D-Fructose 6-phosphate + H+ + NADH  (cytoplasm)
   Genes: LC40_RS08725 or LC40_RS08725

7. UTP:D-Fructose-6-Phosphate 1-Phosphotransferase
   D-Fructose 6-phosphate + UTP -> D-Fructose 1,6-bisphosphate + H+ + UDP  (cytoplasm)
   Genes: LC40_RS08765 or LC40_RS07605

8. Alpha-galactosidase (EC 3.2.1.22)
   H2O + mannotriose (beta-1,4) <-> D-Galactose + Melibiose  (cytoplasm)
   Genes: LC40_RS10120 or WP_012391776.1

9. Rhamnulose-1-phosphate aldolase, EC 4.1.2.19
   L-Rhamnulose 1-phosphate <-> Dihydroxyacetone phosphate + (S)-lactaldehyde  (cytoplasm)
   Genes: LC40_RS09945

10. salicylaldehyde:NAD+ oxidoreductase
   H2O + NAD+ + Salicylaldehyde <-> 2 H+ + NADH + Salicylic acid, o-Hydroxybenzoic acid  (cytoplasm)
   Genes: WP_014562366.1 or LC40_RS05045

11. xylose isomerase, EC 5.3.1.5
   D-glucose <-> D-Fructose  (cytoplasm)
   Genes: LC40_RS02300 or WP_014562716.1 or WP_012390895.1 or WP_014562203.1 or LC40_RS02345 or WP_014562682.1 or LC40_RS09620

12. Hexokinase (D-Fructose:ATP), EC 2.7.1.1, 2.7.1.4
   ATP + D-Fructose -> ADP + D-Fructose 6-phosphate + H+  (cytoplasm)

13. Ketohexokinase, EC 2.7.1.3
   ATP + D-Fructose -> ADP + D-Fructose 1-phosphate + H+  (cytoplasm)
   Genes: LC40_RS09415

14. UTP:D-Tagatose 6-phosphate 1-phosphotransferase
   D-Tagatose 6-phosphate + UTP <-> H+ + D-Tagatose 1,6-biphosphate + UDP  (cytoplasm)
   Genes: LC40_RS08765 or LC40_RS07605

Genes: LC40_RS09900, LC40_RS09635, WP_003685479.1, WP_041812989.1, LC40_RS09920, rbsK, glpK, LC40_RS06460, LC40_RS09945, LC40_RS08765, LC40_RS07605, LC40_RS09415, WP_014562194.1, LC40_RS02220, LC40_RS10120, WP_012391776.1, LC40_RS08725, WP_014562366.1, LC40_RS05045, LC40_RS02300, WP_014562716.1, WP_012390895.1, WP_014562203.1, LC40_RS02345, WP_014562682.1, LC40_RS09620

Subsystem: Fructose and mannose metabolism